KBase model GCF_000010505.1: genome-scale metabolic model of Porphyromonas gingivalis ATCC 33277

The model has 827 reactions, 852 metabolites and 421 genes. Metabolites by compartment: cytosol 804, extracellular space 48.
The model file names no subsystems; reactions are grouped by the subsystem or pathway that their identifiers have in BiGG, VMH, KEGG or MetaCyc, so a group may be only a fragment of its pathway.

Subsystems (reactions, genes):
- Reactions with no subsystem: 196, 132
- Exchange and demand reactions: 51, 0
- Purine metabolism: 42, 22
- Pyrimidine metabolism: 39, 28
- Transport: 35, 20
- Glycerophospholipid metabolism: 34, 6
- Porphyrin and chlorophyll metabolism: 31, 17
- Fatty acid biosynthesis: 21, 6
- Glycine, serine and threonine metabolism: 18, 16
- Lipopolysaccharide biosynthesis: 18, 9
- Nicotinate and nicotinamide metabolism: 14, 14
- Phenylalanine, tyrosine and tryptophan biosynthesis: 14, 7
- Folate biosynthesis: 13, 10
- Terpenoid backbone biosynthesis: 13, 8
- Pantothenate and CoA biosynthesis: 12, 6
- Glycolysis / Gluconeogenesis: 11, 10
- Alanine, aspartate and glutamate metabolism: 11, 7
- Ubiquinone and other terpenoid-quinone biosynthesis: 11, 1
- Valine, leucine and isoleucine degradation: 10, 4
- Lipopolysaccharide Biosynthesis / Recycling: 10, 0
- Riboflavin metabolism: 9, 5
- Amino sugar and nucleotide sugar metabolism: 9, 9
- Vitamin B6 metabolism: 8, 6
- Cysteine and methionine metabolism: 7, 4
- Transport, Inner Membrane: 7, 6
- Arginine and proline metabolism: 7, 3
- One carbon pool by folate: 7, 5
- Cofactor and Prosthetic Group Biosynthesis: 6, 7
- Fatty acid elongation: 6, 1
- Oxidative Phosphorylation: 6, 9
- Inorganic Ion Transport and Metabolism: 6, 5
- Pentose phosphate pathway: 6, 6
- Lysine biosynthesis: 6, 3
- Galactose metabolism: 6, 3
- Peptidoglycan biosynthesis: 5, 3
- Streptomycin biosynthesis: 5, 5
- Thiamine metabolism: 5, 4
- Pyruvate metabolism: 5, 4
- Lysine degradation: 5, 6
- Butanoate metabolism: 5, 5
- Fructose and mannose metabolism: 4, 4
- Histidine metabolism: 4, 4
- Starch and sucrose metabolism: 4, 2
- Fatty Acid Degradation: 4, 1
- Alternate Carbon Metabolism: 3, 3
- Propanoate metabolism: 3, 4
- D-Glutamine and D-glutamate metabolism: 3, 3
- Biotin metabolism: 3, 3
- D-Alanine metabolism: 3, 1
- Valine, leucine, and isoleucine metabolism: 3, 1
- Valine, leucine and isoleucine biosynthesis: 3, 0
- Glyoxylate and dicarboxylate metabolism: 2, 1
- Taurine and hypotaurine metabolism: 2, 2
- Methane metabolism: 2, 2
- Citrate cycle (TCA cycle): 2, 2
- Carbon fixation in photosynthetic organisms: 2, 2
- superpathway of chorismate metabolism: 2, 1
- Citric Acid Cycle: 2, 2
- Glutathione metabolism: 2, 3
- Phenylalanine metabolism: 2, 1
- Transport, extracellular: 2, 1
- aerobic respiration I (cytochrome c): 2, 3
- Synthesis and degradation of ketone bodies: 2, 2
- beta-Alanine metabolism: 2, 2
- long-chain fatty acid activation: 2, 2
- Lipid A-core biosynthesis (E. coli K-12): 2, 0
- Caffeine metabolism: 2, 0
- Benzoate degradation: 1, 1
- S-adenosyl-L-methionine cycle I: 1, 1
- superpathway of (Kdo)2-lipid A biosynthesis: 1, 1
- Transport, Vacuolar: 1, 0
- Purine and Pyrimidine Biosynthesis: 1, 2
- Transport, periplasmatic: 1, 1
- superoxide radicals degradation: 1, 1
- Nitrogen metabolism: 1, 1
- rubber biosynthesis: 1, 2
- Tryptophan metabolism: 1, 1
- enterobacterial common antigen biosynthesis: 1, 1
- Selenocompound metabolism: 1, 1
- Central Metabolism: 1, 6
- Carbon fixation pathways in prokaryotes: 1, 2
- Channel-type facilitator: 1, 2
- Nucleotide Metabolism: 1, 1
- Aminobenzoate degradation: 1, 1
- superpathway of histidine, purine, and pyrimidine biosynthesis: 1, 2
- Fatty acid activation: 1, 2
- Fatty Acid Metabolism: 1, 0
- L-lysine biosynthesis I: 1, 0
- superpathway of branched chain amino acid biosynthesis: 1, 0
- Toluene degradation: 1, 0
- formaldehyde assimilation I (serine pathway): 1, 0
- Teichoic acid biosynthesis: 1, 0
- Fatty acid synthesis: 1, 0
- Sulfur metabolism: 1, 0
- superpathway of phospholipid biosynthesis I (bacteria): 1, 0

Biomass reaction GramNegativeBiomass auto biomass: 35.5403 H2O + 40.1102 ATP + 0.00309647 NAD + 0.00309647 NADP + 0.00309647 CoA + 0.00309647 FAD + 0.00309647 Pyridoxal phosphate + 0.00309647 S-Adenosyl-L-methionine + 0.219088 L-Glutamate + 0.00309647 Heme + 0.00309647 Mn2+ + 0.50987 Glycine + 0.00309647 Zn2+ + 0.427934 L-Alanine + 0.135407 GTP + 0.285438 L-Lysine + 0.200831 L-Aspartate + 0.00309647 GSH + 0.00309647 Sulfate + 0.246697 L-Arginine + 0.0841036 CTP + 0.219088 L-Glutamine + 0.179456 L-Serine + 0.00309647 TPP + 0.00309647 Cu2+ + 0.127801 L-Methionine + 0.0908319 UTP + 0.00309647 Ca2+ + 0.0472019 L-Tryptophan + 0.154519 L-Phenylalanine + 0.120677 L-Tyrosine + 0.0761465 L-Cysteine + 0.00309647 Tetrahydrofolate + 0.00309647 Cl- + 0.375389 L-Leucine + 0.0165336 dATP + 0.00309647 Putrescine + 0.0792636 L-Histidine + 0.184355 L-Proline + 0.200831 L-Asparagine + 0.00309647 Co2+ + 0.352233 L-Valine + 0.211073 L-Threonine + 0.00309647 Calomide + 0.00309647 10-Formyltetrahydrofolate + 0.00309647 K+ + 0.00309647 Riboflavin + 0.0155083 dGTP + 0.00309647 Mg + 0.00309647 Spermidine + 0.241799 L-Isoleucine + 0.00309647 5-Methyltetrahydrofolate + 0.0155083 dCTP + 0.0165336 TTP + 0.00309647 Siroheme + 0.0250106 Bactoprenyl diphosphate + 0.00309647 Fe2+ + 0.00309647 fe3 + 0.00309647 ACP + 0.00309647 2-Demethylmenaquinone 8 + 0.0250106 core oligosaccharide lipid A + 0.00309647 Menaquinone 8 + 0.010648 phosphatidylethanolamine dioctadecanoyl + 0.010648 Phosphatidylglycerol dioctadecanoyl + 0.00309647 Ubiquinone-8 + 0.0250106 Peptidoglycan polymer (n subunits) + 0.010648 Diisoheptadecanoylphosphatidylethanolamine + 0.010648 Dianteisoheptadecanoylphosphatidylethanolamine + 0.010648 Diisoheptadecanoylphosphatidylglycerol + 0.010648 Dianteisoheptadecanoylphosphatidylglycerol + 0.010648 Stearoylcardiolipin (B. subtilis) + 0.010648 Isoheptadecanoylcardiolipin (B. subtilis) + 0.010648 Anteisoheptadecanoylcardiolipin (B. subtilis) + Protein biosynthesis + DNA replication + RNA transcription => 40 ADP + 39.9969 Phosphate + 0.484602 PPi + 40 H+ + 0.00309647 Dimethylbenzimidazole + 0.00309647 Cobinamide + Biomass + 0.00309647 apo-ACP + 0.0250106 Peptidoglycan polymer (n-1 subunits)